Porphyrin and chlorophyll metabolism in Streptomyces coelicolor A3(2)
Subsystem of scoGEM_before_transporter_addition (Sco-GEM), a genome-scale metabolic model of Streptomyces coelicolor A3(2). It holds 14 reactions and 19 genes.
The model file names no subsystems; reactions are grouped by the subsystem or pathway that their identifiers have in BiGG, VMH, KEGG or MetaCyc, so a group may be only a fragment of its pathway.

reaction | equation | compartment | EC | gene rule | PMID
38DPCLOR: 3,8-divinyl-protochlorophyllide oxidoreductase | 3,8-divinylprotochlorophyllidea + H+ + Nicotinamide adenine dinucleotide phosphate - reduced => 3,8-divinylchlorophyllidea + Nicotinamide adenine dinucleotide phosphate | cytoplasm | 1.3.1.33 | SCO0235 or SCO0240 or SCO2491 or SCO7693 | -
COBP3DH: cobalt-precorrin 3 dehydrogenase | Cobalt-factor III <=> cobalt-precorrin 3 + H+ | cytoplasm | - | - | -
CYRDAAT: cob(I)yrinic acid a,c-diamide adenosyltransferase | ATP + Cob(I)yrinate a,c diamide + H+ => Adenosyl cobyrinate diamide + Inorganic triphosphate | cytoplasm | 2.5.1.17 | SCO1851 or SCO5381 | -
FERO: ferroxidase | 4 Fe2+ + 4 H+ + O2 => 4 Fe3+ + 2 H2O | cytoplasm | 1.16.3.1 | SCO3439 and SCO3440 | -
MPML: magnesium chelatase | ATP + H2O + magnesium + Protoporphyrin => ADP + 3 H+ + Mg-protoporphyrin + Phosphate | cytoplasm | 6.6.1.1 | SCO1850 or SCO5277 | -
PC20M: precorrin-2 C20-methyltransferase | S-Adenosyl-L-methionine + dihydrosirohydrochlorin => S-Adenosyl-L-homocysteine + H+ + Precorrin 3A | cytoplasm | 2.1.1.130 | SCO1853 | -
PC3BS: precorrin-3B synthase | 2 H+ + Nicotinamide adenine dinucleotide - reduced + O2 + Precorrin 3A => H2O + Nicotinamide adenine dinucleotide + Precorrin 3B | cytoplasm | - | - | -
PC17M: precorrin-3B C17-methyltransferase | S-Adenosyl-L-methionine + Precorrin 3B => S-Adenosyl-L-homocysteine + 3 H+ + Precorrin 4 | cytoplasm | 2.1.1.131 | SCO1857 | -
PC11M: precorrin-4 C11-methyltransferase | S-Adenosyl-L-methionine + Precorrin 4 => S-Adenosyl-L-homocysteine + H+ + Precorrin 5 | cytoplasm | 2.1.1.133 | SCO1855 | -
PC6AR: precorrin-6A reductase | H+ + Nicotinamide adenine dinucleotide phosphate - reduced + Precorrin 6A => Nicotinamide adenine dinucleotide phosphate + Precorrin 6B | cytoplasm | 1.3.1.54 | SCO3283 | -
PC6YM: precorrin-6Y C5,15-methyltransferase (decarboxylating) | 2 S-Adenosyl-L-methionine + Precorrin 6B => 2 S-Adenosyl-L-homocysteine + CO2 + 2 H+ + Precorrin 8 | cytoplasm | 2.1.1.132 | SCO1555 or SCO1856 | -
POR_1: protochlorophyllide oxidoreductase | chlorophyllidea + Nicotinamide adenine dinucleotide phosphate <=> H+ + Nicotinamide adenine dinucleotide phosphate - reduced + protochlorophyllidea | cytoplasm | 1.3.1.33 | SCO0235 or SCO0240 or SCO2491 or SCO7693 | -
UPP1S: uroporphyrinogen-III synthase | Hydroxymethylbilane => H2O + Uroporphyrinogen I | cytoplasm | 4.2.1.75 | SCO2958 or SCO3317 | -
UPPDC2: Uroporphyrinogen decarboxylase | 4 H+ + Uroporphyrinogen I => 4 CO2 + Coproporphyrinogen I | cytoplasm | 4.1.1.37 | SCO6031 | -